Carbon fixation pathways in prokaryotes in an organism or community that the file does not name
Subsystem of HOT1A3_Union_gapfill_model_SEED_model (wosnat/HOT1A3-model), a genome-scale metabolic model of an organism or community that the file does not name. It holds 3 reactions and 9 genes.
The model file names no subsystems; reactions are grouped by the subsystem or pathway that their identifiers have in BiGG, VMH, KEGG or MetaCyc, so a group may be only a fragment of its pathway.

1. Succinate:(acceptor) oxidoreductase (rxn00288_c0), EC 1.3.99.1
   FAD + Succinate + H+ => Fumarate + FADH2  (cytosol_0)
   Genes: ACZ81_RS09790 or ACZ81_RS09780 or ACZ81_RS09775 or ACZ81_RS09785

2. 3S citryl CoA oxaloacetate lyase acetyl CoA forming (rxn00259_c0), EC 4.1.3.34
   (3S)-Citryl-CoA <=> Acetyl-CoA + Oxaloacetate + H+  (cytosol_0)
   Genes: ACZ81_RS08580

3. propanoyl CoA NADP plus 2 oxidoreductase (rxn00668_c0), EC 1.3.1.-, 1.3.1.84
   NADPH + Acrylyl-CoA <=> NADP + Propionyl-CoA  (cytosol_0)
   Genes: ACZ81_RS06825 or ACZ81_RS12215 or ACZ81_RS19190 or ACZ81_RS16325